Pathway: Metabolic pathways - Helicobacter pylori F16 (part 3 of 4)
KEGG pathway hef01100
Organism: Helicobacter pylori F16 (Prokaryotes > Bacteria > Campylobacterota > Helicobacter)
Genes are placed on KEGG's reference pathway by orthology. The organism may not use every step.

C5 isoprenoid biosynthesis, non-mevalonate pathway (module M00096, partly present):
6) 2-C-Methyl-D-erythritol 2,4-cyclodiphosphate <=> 1-Hydroxy-2-methyl-2-butenyl 4-diphosphate. 2-C-Methyl-D-erythritol 2,4-cyclodiphosphate + 2 Reduced ferredoxin <=> 1-Hydroxy-2-methyl-2-butenyl 4-diphosphate + H2O + 2 Oxidized ferredoxin (R08689, EC 1.17.7.1). Catalysed by (E)-4-hydroxy-3-methylbut-2-enyl-diphosphate synthase: ispG (HPF16_0734). Alternatively: 1-Hydroxy-2-methyl-2-butenyl 4-diphosphate + H2O + Oxidized flavodoxin <=> 2-C-Methyl-D-erythritol 2,4-cyclodiphosphate + Reduced flavodoxin (R10859, EC 1.17.7.3). Catalysed by (E)-4-hydroxy-3-methylbut-2-enyl-diphosphate synthase: ispG.
7) 1-Hydroxy-2-methyl-2-butenyl 4-diphosphate <=> Isopentenyl diphosphate. 1-Hydroxy-2-methyl-2-butenyl 4-diphosphate + 2 Reduced ferredoxin + 2 H+ <=> Isopentenyl diphosphate + 2 Oxidized ferredoxin + H2O (R05884, EC 1.17.7.4). Catalysed by 4-hydroxy-3-methylbut-2-en-1-yl diphosphate reductase: ispH (HPF16_0996).
8) Isopentenyl diphosphate <=> Dimethylallyl diphosphate. Reaction R01123. No gene is listed for this step.

Valine/isoleucine biosynthesis, pyruvate => valine / 2-oxobutanoate => isoleucine (module M00019, partly present):
1) Pyruvate <=> (S)-2-Acetolactate. Reaction R00226. No gene is listed for this step.
2) (S)-2-Acetolactate <=> 3-Hydroxy-3-methyl-2-oxobutanoic acid (R05071, EC 1.1.1.86). Catalysed by ketol-acid reductoisomerase: ilvC (HPF16_0338).
3) 3-Hydroxy-3-methyl-2-oxobutanoic acid => (R)-2,3-Dihydroxy-3-methylbutanoate. (R)-2,3-Dihydroxy-3-methylbutanoate + NADP+ <=> 3-Hydroxy-3-methyl-2-oxobutanoic acid + NADPH + H+ (R04440, EC 1.1.1.86). Catalysed by ketol-acid reductoisomerase: ilvC.
Alternative to steps 2-3: (S)-2-Acetolactate => (R)-2,3-Dihydroxy-3-methylbutanoate. (R)-2,3-Dihydroxy-3-methylbutanoate + NADP+ <=> (S)-2-Acetolactate + NADPH + H+ (R04439, EC 1.1.1.86). Catalysed by ketol-acid reductoisomerase: ilvC.
4) (R)-2,3-Dihydroxy-3-methylbutanoate <=> 3-Methyl-2-oxobutanoic acid. Reaction R04441. No gene is listed for this step.
5) 3-Methyl-2-oxobutanoic acid <=> L-Valine. L-Valine + 2-Oxoglutarate <=> 3-Methyl-2-oxobutanoic acid + L-Glutamate (R01214, EC 2.6.1.42). Catalysed by branched-chain amino acid aminotransferase: ilvE (HPF16_1364).
6) New starting compound: 2-Oxobutanoate <=> (S)-2-Aceto-2-hydroxybutanoate. Reaction R08648. No gene is listed for this step.
7) (S)-2-Aceto-2-hydroxybutanoate <=> (R)-3-Hydroxy-3-methyl-2-oxopentanoate (R05069, EC 1.1.1.86). Catalysed by ketol-acid reductoisomerase: ilvC.
8) (R)-3-Hydroxy-3-methyl-2-oxopentanoate => (R)-2,3-Dihydroxy-3-methylpentanoate. (R)-2,3-Dihydroxy-3-methylpentanoate + NADP+ <=> (R)-3-Hydroxy-3-methyl-2-oxopentanoate + NADPH + H+ (R05068, EC 1.1.1.86). Catalysed by ketol-acid reductoisomerase: ilvC.
9) (R)-2,3-Dihydroxy-3-methylpentanoate <=> (S)-3-Methyl-2-oxopentanoic acid. Reaction R05070. No gene is listed for this step.
10) (S)-3-Methyl-2-oxopentanoic acid <=> L-Isoleucine. L-Isoleucine + 2-Oxoglutarate <=> (S)-3-Methyl-2-oxopentanoic acid + L-Glutamate (R02199, EC 2.6.1.42). Catalysed by branched-chain amino acid aminotransferase: ilvE.

De novo pyrimidine biosynthesis, glutamine (+ PRPP) => UMP (module M00051, partly present):
1) L-Glutamine <=> Carbamoyl phosphate. 2 ATP + L-Glutamine + HCO3- + H2O <=> 2 ADP + Orthophosphate + L-Glutamate + Carbamoyl phosphate (R00575, EC 6.3.5.5). Catalysed by carbamoyl-phosphate synthase large subunit: carB (HPF16_0898); carbamoyl-phosphate synthase small subunit: carA (HPF16_1171).
2) Carbamoyl phosphate <=> N-Carbamoyl-L-aspartate. Carbamoyl phosphate + L-Aspartate <=> Orthophosphate + N-Carbamoyl-L-aspartate (R01397, EC 2.1.3.2). Catalysed by aspartate carbamoyltransferase catalytic subunit: pyrB (HPF16_0369).
3) N-Carbamoyl-L-aspartate <=> (S)-Dihydroorotate. (S)-Dihydroorotate + H2O <=> N-Carbamoyl-L-aspartate (R01993, EC 3.5.2.3). Catalysed by dihydroorotase: pyrC_1 (HPF16_0273), pyrC_2 (HPF16_0778).
4) (S)-Dihydroorotate <=> Orotate. (S)-Dihydroorotate + Quinone <=> Orotate + Hydroquinone (R01868, EC 1.3.5.2). Catalysed by dihydroorotate dehydrogenase: pyrD (HPF16_0439).
5) Orotate + 5-Phospho-alpha-D-ribose 1-diphosphate <=> Orotidine 5'-phosphate. Orotidine 5'-phosphate + Diphosphate <=> Orotate + 5-Phospho-alpha-D-ribose 1-diphosphate (R01870, EC 2.4.2.10). Catalysed by orotate phosphoribosyltransferase: pyrE (HPF16_1191).
6) Orotidine 5'-phosphate <=> UMP. Orotidine 5'-phosphate <=> UMP + CO2 (R00965, EC 4.1.1.23). Catalysed by orotidine-5'-phosphate decarboxylase: pyrF (HPF16_0005).

NAD biosynthesis, aspartate => quinolinate => NAD (module M00115, partly present):
1) L-Aspartate <=> Iminoaspartate. Reaction R00481 or R07410 or R07407. No gene is listed for this step.
2) Iminoaspartate <=> Quinolinate. Quinolinate + 2 H2O + Orthophosphate <=> Iminoaspartate + Glycerone phosphate (R04292, EC 2.5.1.72). Catalysed by quinolinate synthase: nadA (HPF16_0043).
3) Quinolinate <=> Nicotinate D-ribonucleotide. Nicotinate D-ribonucleotide + Diphosphate + CO2 <=> Quinolinate + 5-Phospho-alpha-D-ribose 1-diphosphate (R03348, EC 2.4.2.19). Catalysed by nicotinate-nucleotide pyrophosphorylase (carboxylating): nadC (HPF16_0044).
4) Nicotinate D-ribonucleotide <=> Deamino-NAD+. ATP + Nicotinate D-ribonucleotide <=> Diphosphate + Deamino-NAD+ (R03005, EC 2.7.7.18). Catalysed by nicotinate-nucleotide adenylyltransferase: HPF16_1268.
5) Deamino-NAD+ <=> NAD+. ATP + Deamino-NAD+ + Ammonia <=> AMP + Diphosphate + NAD+ (R00189, EC 6.3.1.5). Catalysed by NAD+ synthase: nadE (HPF16_0337).

Pantothenate biosynthesis, valine/L-aspartate => pantothenate (module M00119, partly present):
1) L-Valine <=> 3-Methyl-2-oxobutanoic acid. Reaction R01214 (ilvE), as in step 5 of module M00019.
2) 3-Methyl-2-oxobutanoic acid <=> 2-Dehydropantoate. 5,10-Methylenetetrahydrofolate + 3-Methyl-2-oxobutanoic acid + H2O <=> Tetrahydrofolate + 2-Dehydropantoate (R01226, EC 2.1.2.11). Catalysed by 3-methyl-2-oxobutanoate hydroxymethyltransferase: panB (HPF16_0393).
3) 2-Dehydropantoate <=> (R)-Pantoate. Reaction R02472. No gene is listed for this step.
4) New starting compound: L-Aspartate <=> beta-Alanine. L-Aspartate <=> beta-Alanine + CO2 (R00489, EC 4.1.1.11). Catalysed by aspartate 1-decarboxylase: panD (HPF16_1286).
5) (R)-Pantoate + beta-Alanine <=> Pantothenate. ATP + (R)-Pantoate + beta-Alanine <=> AMP + Diphosphate + Pantothenate (R02473, EC 6.3.2.1). Catalysed by pantoate--beta-alanine ligase: panC (HPF16_0006).

Tyrosine biosynthesis, chorismate => HPP => tyrosine (module M00025, partly present):
1) Chorismate <=> Prephenate (R01715, EC 5.4.99.5). Catalysed by chorismate mutase: pheA (HPF16_0299).
2) Prephenate <=> 3-(4-Hydroxyphenyl)pyruvate. Prephenate + NAD+ <=> 3-(4-Hydroxyphenyl)pyruvate + CO2 + NADH + H+ (R01728, EC 1.3.1.12). Catalysed by prephenate dehydrogenase: tyrA (HPF16_0023).
3) 3-(4-Hydroxyphenyl)pyruvate <=> L-Tyrosine. L-Tyrosine + 2-Oxoglutarate <=> 3-(4-Hydroxyphenyl)pyruvate + L-Glutamate (R00734, EC 2.6.1.1). Catalysed by aspartate aminotransferase: aspB (HPF16_0679).

C1-unit interconversion, prokaryotes (module M00140, partly present):
1) Tetrahydrofolate <=> 5,10-Methylenetetrahydrofolate. 5,10-Methylenetetrahydrofolate + Glycine + H2O <=> Tetrahydrofolate + L-Serine (R00945, EC 2.1.2.1). Catalysed by glycine hydroxymethyltransferase: glyA (HPF16_0191).
2) 5,10-Methylenetetrahydrofolate <=> 5,10-Methenyltetrahydrofolate. 5,10-Methylenetetrahydrofolate + NADP+ <=> 5,10-Methenyltetrahydrofolate + NADPH (R01220, EC 1.5.1.5). Catalysed by methylenetetrahydrofolate dehydrogenase (NADP+) / methenyltetrahydrofolate cyclohydrolase: folD (HPF16_0782).
3) 5,10-Methenyltetrahydrofolate <=> 10-Formyltetrahydrofolate. 5,10-Methenyltetrahydrofolate + H2O <=> 10-Formyltetrahydrofolate + H+ (R01655, EC 3.5.4.9). Catalysed by methylenetetrahydrofolate dehydrogenase (NADP+) / methenyltetrahydrofolate cyclohydrolase: folD.
4) 10-Formyltetrahydrofolate <=> Tetrahydrofolate. Reaction R00943. No gene is listed for this step.

GDP-D-Rha4N biosynthesis, Fru-6P => GDP-D-Rha4N (module M01006, partly present):
1) D-Fructose 6-phosphate <=> D-Mannose 6-phosphate. Reaction R00772. No gene is listed for this step.
2) D-Mannose 6-phosphate <=> D-Mannose 1-phosphate (R01818, EC 5.4.2.8). Catalysed by phosphomannomutase / phosphoglucomutase: algC.
3) D-Mannose 1-phosphate <=> GDP-mannose. GTP + D-Mannose 1-phosphate <=> Diphosphate + GDP-mannose (R00885, EC 2.7.7.13). Catalysed by mannose-1-phosphate guanylyltransferase: algA (HPF16_1279).
4) GDP-mannose <=> GDP-4-dehydro-6-deoxy-D-mannose. Reaction R00888 (gmd), as in step 1 of module M01016.
5) GDP-4-dehydro-6-deoxy-D-mannose <=> GDP-4-amino-4,6-dideoxy-alpha-D-mannose. Reaction R10460. No gene is listed for this step.

Serine biosynthesis, glycerate-3P => serine (module M00020, partly present):
1) 3-Phospho-D-glycerate <=> 3-Phosphonooxypyruvate. 3-Phospho-D-glycerate + NAD+ <=> 3-Phosphonooxypyruvate + NADH + H+ (R01513, EC 1.1.1.95). Catalysed by D-3-phosphoglycerate dehydrogenase / 2-oxoglutarate reductase: serA (HPF16_0999).
2) 3-Phosphonooxypyruvate <=> O-Phospho-L-serine. Reaction R04173. No gene is listed for this step.
3) O-Phospho-L-serine <=> L-Serine. O-Phospho-L-serine + H2O <=> L-Serine + Orthophosphate (R00582, EC 3.1.3.3). Catalysed by phosphoserine phosphatase: serB (HPF16_0661).

C10-C20 isoprenoid biosynthesis, bacteria (module M00364, partly present):
1) Dimethylallyl diphosphate + Isopentenyl diphosphate <=> Geranyl diphosphate. Dimethylallyl diphosphate + Isopentenyl diphosphate <=> Diphosphate + Geranyl diphosphate (R01658, EC 2.5.1.1). Catalysed by farnesyl diphosphate synthase: ispA (HPF16_0908).
2) Geranyl diphosphate + Isopentenyl diphosphate <=> trans,trans-Farnesyl diphosphate. Geranyl diphosphate + Isopentenyl diphosphate <=> Diphosphate + trans,trans-Farnesyl diphosphate (R02003, EC 2.5.1.10). Catalysed by farnesyl diphosphate synthase: ispA.
3) trans,trans-Farnesyl diphosphate + Isopentenyl diphosphate <=> Geranylgeranyl diphosphate. Reaction R02061. No gene is listed for this step.

Methionine degradation (module M00035, partly present):
1) L-Methionine <=> S-Adenosyl-L-methionine. Orthophosphate + Diphosphate + S-Adenosyl-L-methionine <=> ATP + L-Methionine + H2O (R00177, EC 2.5.1.6). Catalysed by S-adenosylmethionine synthetase: metK (HPF16_0203).
2) S-Adenosyl-L-methionine <=> S-Adenosyl-L-homocysteine. S-Adenosyl-L-methionine + DNA cytosine <=> S-Adenosyl-L-homocysteine + 5-Methylcytosine in DNA (R04858, EC 2.1.1.37). Catalysed by DNA (cytosine-5)-methyltransferase 1: ddeM (HPF16_0058), HPF16_1063.
3) S-Adenosyl-L-homocysteine <=> L-Homocysteine. Reaction R00192. No gene is listed for this step.
4) L-Serine + L-Homocysteine <=> L-Cystathionine. Reaction R01290. No gene is listed for this step.

Polyamine biosynthesis, arginine => agmatine => putrescine => spermidine (module M00133, partly present):
1) L-Arginine <=> Agmatine. L-Arginine <=> Agmatine + CO2 (R00566, EC 4.1.1.19). Catalysed by arginine decarboxylase: speA (HPF16_0975).
2) Agmatine <=> Putrescine. Reaction R01157. No gene is listed for this step.
3) New starting compound: S-Adenosyl-L-methionine <=> S-Adenosylmethioninamine. Reaction R00178. No gene is listed for this step.
4) S-Adenosylmethioninamine + Putrescine <=> Spermidine. S-Adenosylmethioninamine + Putrescine <=> 5'-Methylthioadenosine + Spermidine (R01920, EC 2.5.1.16). Catalysed by spermidine synthase: speE (HPF16_0528).

Guanine ribonucleotide degradation, GMP => Urate (module M00959, partly present):
1) GMP <=> Guanosine. GMP + H2O <=> Guanosine + Orthophosphate (R01227, EC 3.1.3.5). Catalysed by 5'/3'-nucleotidase: surE (HPF16_0909).
2) Guanosine <=> Guanine. Guanosine + Orthophosphate <=> Guanine + alpha-D-Ribose 1-phosphate (R02147, EC 2.4.2.1). Catalysed by purine-nucleoside phosphorylase: deoD (HPF16_1117).
3) Guanine <=> Xanthine. Reaction R01676. No gene is listed for this step.
4) Xanthine <=> Urate. Reaction R02103 or R02107. No gene is listed for this step.

GDP-DDmanHep biosynthesis, sedoheptulose-7P => GDP-DDmanHep (module M01028, partly present):
1) Sedoheptulose 7-phosphate <=> D-glycero-alpha-D-manno-Heptose 7-phosphate (R09769, EC 5.3.1.28). Catalysed by D-sedoheptulose 7-phosphate isomerase: gmhA.
2) D-glycero-alpha-D-manno-Heptose 7-phosphate <=> D-glycero-alpha-D-manno-Heptose 1,7-bisphosphate. Reaction R09770. No gene is listed for this step.
3) D-glycero-alpha-D-manno-Heptose 1,7-bisphosphate <=> D-glycero-alpha-D-manno-Heptose 1-phosphate. D-glycero-alpha-D-manno-Heptose 1,7-bisphosphate + H2O <=> D-glycero-alpha-D-manno-Heptose 1-phosphate + Orthophosphate (R09771, EC 3.1.3.83). Catalysed by D-glycero-D-manno-heptose 1,7-bisphosphate phosphatase: HPF16_0504.
4) D-glycero-alpha-D-manno-Heptose 1-phosphate <=> GDP-D-glycero-alpha-D-manno-heptose. Reaction R09772. No gene is listed for this step.

Further reactions:
3-Oxohexanoyl-CoA <=> Butanoyl-CoA + Acetyl-CoA. Acetyl-CoA + Butanoyl-CoA <=> CoA + 3-Oxohexanoyl-CoA (R01177, EC 2.3.1.9). Catalysed by acetyl-CoA C-acetyltransferase: thl (HPF16_0702).
Acetoacetyl-CoA <=> Acetyl-CoA. 2 Acetyl-CoA <=> CoA + Acetoacetyl-CoA (R00238, EC 2.3.1.9). Catalysed by acetyl-CoA C-acetyltransferase: thl.
3-Oxopropanoate <=> 3-Hydroxypropanoate. 3-Hydroxypropanoate + NADP+ <=> 3-Oxopropanoate + NADPH + H+ (R09289, EC 1.1.1.-). Catalysed by 3-hydroxy acid dehydrogenase / malonic semialdehyde reductase: HPF16_1039.
2-Hydroxymuconate <=> gamma-Oxalocrotonate (R03966, EC 5.3.2.6). Catalysed by 4-oxalocrotonate tautomerase: HPF16_0903.
2-Hydroxy-5-methyl-cis,cis-muconate <=> 2-Oxo-5-methyl-cis-muconate (R05389, EC 5.3.2.6). Catalysed by 4-oxalocrotonate tautomerase: HPF16_0903.
2-Oxoglutarate <=> L-Glutamate. L-Glutamate + NADP+ + H2O <=> 2-Oxoglutarate + Ammonia + NADPH + H+ (R00248, EC 1.4.1.4). Catalysed by glutamate dehydrogenase (NADP+): gdhA (HPF16_1017).
5'-Methylthioadenosine <=> 5-Methylthio-D-ribose. 5'-Methylthioadenosine + H2O <=> Adenine + 5-Methylthio-D-ribose (R01401, EC 3.2.2.9). Catalysed by adenosylhomocysteine/aminodeoxyfutalosine nucleosidase: HPF16_0102.
5-Phosphoribosylamine <=> 5'-Phosphoribosylglycinamide. ATP + 5-Phosphoribosylamine + Glycine <=> ADP + Orthophosphate + 5'-Phosphoribosylglycinamide (R04144, EC 6.3.4.13). Catalysed by phosphoribosylamine---glycine ligase: purD (HPF16_1152).
1-(5'-Phosphoribosyl)-5-amino-4-(N-succinocarboxamide)-imidazole <=> 1-(5'-Phosphoribosyl)-5-amino-4-imidazolecarboxamide. 1-(5'-Phosphoribosyl)-5-amino-4-(N-succinocarboxamide)-imidazole <=> Fumarate + 1-(5'-Phosphoribosyl)-5-amino-4-imidazolecarboxamide (R04559, EC 4.3.2.2). Catalysed by adenylosuccinate lyase: purB.
trans-Anhydromevalonate 5-phosphate <=> Isopentenyl phosphate. trans-Anhydromevalonate 5-phosphate <=> Isopentenyl phosphate + CO2 (R12895, EC 4.1.1.126). Catalysed by flavin prenyltransferase: ubiD (HPF16_1373).
Glycolate + Oxygen <=> Glyoxylate + Hydrogen peroxide (R00475, EC 1.1.3.15). Catalysed by glycolate dehydrogenase FAD-linked subunit: glcD (HPF16_0846).
D-Ribulose 1-phosphate <=> Glycerone phosphate. D-Ribulose 1-phosphate <=> Glycerone phosphate + Glycolaldehyde (R12696, EC 4.1.2.17). Catalysed by L-fuculose-phosphate aldolase: HPF16_0125.
4-Amino-5-hydroxymethyl-2-methylpyrimidine diphosphate + 2-(2-Carboxy-4-methylthiazol-5-yl)ethyl phosphate <=> Thiamin monophosphate. 4-Amino-5-hydroxymethyl-2-methylpyrimidine diphosphate + 2-(2-Carboxy-4-methylthiazol-5-yl)ethyl phosphate <=> Thiamin monophosphate + Diphosphate + CO2 (R10712, EC 2.5.1.3). Catalysed by thiamine-phosphate pyrophosphorylase: thiE.
Demethylmenaquinol <=> Menaquinol. Demethylmenaquinol + S-Adenosyl-L-methionine <=> Menaquinol + S-Adenosyl-L-homocysteine (R09736, EC 2.1.1.163). Catalysed by demethylmenaquinone methyltransferase / 2-methoxy-6-polyprenyl-1,4-benzoquinol methylase: ubiE (HPF16_1380).
4-Hydroxybenzoate + all-trans-Polyprenyl diphosphate <=> 4-Hydroxy-3-polyprenylbenzoate. all-trans-Polyprenyl diphosphate + 4-Hydroxybenzoate <=> 4-Hydroxy-3-polyprenylbenzoate + Diphosphate (R05000, EC 2.5.1.39). Catalysed by 4-hydroxybenzoate polyprenyltransferase: ubiA (HPF16_0039).
4-Hydroxy-3-polyprenylbenzoate <=> 2-Polyprenylphenol. 2-Polyprenylphenol + CO2 <=> 4-Hydroxy-3-polyprenylbenzoate (R04985, EC 4.1.1.98). Catalysed by 4-hydroxy-3-polyprenylbenzoate decarboxylase: yigC (HPF16_1000); flavin prenyltransferase: ubiD.
2-Methoxy-6-all-trans-polyprenyl-1,4-benzoquinol <=> 5-Methoxy-2-methyl-3-(all-trans-polyprenyl)benzene-1,4-diol. S-Adenosyl-L-methionine + 2-Methoxy-6-all-trans-polyprenyl-1,4-benzoquinol <=> S-Adenosyl-L-homocysteine + 5-Methoxy-2-methyl-3-(all-trans-polyprenyl)benzene-1,4-diol (R09737, EC 2.1.1.201). Catalysed by demethylmenaquinone methyltransferase / 2-methoxy-6-polyprenyl-1,4-benzoquinol methylase: ubiE.
L-Cystathionine <=> L-Homocysteine. L-Cystathionine + H2O <=> L-Homocysteine + Ammonia + Pyruvate (R01286, EC 4.4.1.13). Catalysed by cysteine-S-conjugate beta-lyase: metB (HPF16_0119).
Coproporphyrin III <=> Fe-coproporphyrin III. Fe-coproporphyrin III + 2 H+ <=> Coproporphyrin III + Fe2+ (R11329, EC 4.99.1.9). Catalysed by protoporphyrin/coproporphyrin ferrochelatase: hemH.
(Z)-But-2-ene-1,2,3-tricarboxylate <=> (2S,3R)-3-Hydroxybutane-1,2,3-tricarboxylate. (2S,3R)-3-Hydroxybutane-1,2,3-tricarboxylate <=> (Z)-But-2-ene-1,2,3-tricarboxylate + H2O (R04425, EC 4.2.1.99). Catalysed by aconitate hydratase 2 / 2-methylisocitrate dehydratase: acnB.
L-Leucine <=> 4-Methyl-2-oxopentanoate. L-Leucine + 2-Oxoglutarate <=> 4-Methyl-2-oxopentanoate + L-Glutamate (R01090, EC 2.6.1.42). Catalysed by branched-chain amino acid aminotransferase: ilvE.
Oxaloacetate <=> L-Aspartate. L-Aspartate + 2-Oxoglutarate <=> Oxaloacetate + L-Glutamate (R00355, EC 2.6.1.1). Catalysed by aspartate aminotransferase: aspB.
Anthraniloyl-CoA <=> 2-Methylquinolin-4-ol. Anthraniloyl-CoA + 2 Malonyl-CoA <=> 2-Methylquinolin-4-ol + 3 CO2 + 3 CoA (R12049, EC 2.3.1.-). Catalysed by acyl carrier protein: acpP (HPF16_0799).
Indoleglycerol phosphate <=> Indole. Indoleglycerol phosphate <=> Indole + D-Glyceraldehyde 3-phosphate (R02340, EC 4.2.1.20). Catalysed by tryptophan synthase alpha chain: trpA; tryptophan synthase beta chain: trpB.
Acetate <=> Acetyl-CoA. ATP + Acetate + CoA <=> AMP + Diphosphate + Acetyl-CoA (R00235, EC 6.2.1.1). Catalysed by acetyl-CoA synthetase: acoE (HPF16_0406).
O-Phospho-4-hydroxy-L-threonine <=> 2-Amino-3-oxo-4-phosphonooxybutyrate. O-Phospho-4-hydroxy-L-threonine + NAD+ <=> 2-Amino-3-oxo-4-phosphonooxybutyrate + NADH + H+ (R05681, EC 1.1.1.262). Catalysed by 4-hydroxythreonine-4-phosphate dehydrogenase: pdxA (HPF16_1496).
2-Amino-3-oxo-4-phosphonooxybutyrate <=> 3-Amino-2-oxopropyl phosphate. 2-Amino-3-oxo-4-phosphonooxybutyrate <=> 3-Amino-2-oxopropyl phosphate + CO2 (R07406, EC 1.1.1.262). Catalysed by 4-hydroxythreonine-4-phosphate dehydrogenase: pdxA.
3-Amino-2-oxopropyl phosphate <=> Pyridoxine phosphate. 3-Amino-2-oxopropyl phosphate + 1-Deoxy-D-xylulose 5-phosphate <=> Pyridoxine phosphate + Orthophosphate + 2 H2O (R05838, EC 2.6.99.2). Catalysed by pyridoxine 5-phosphate synthase: pdxJ (HPF16_1495).
IMP <=> Inosine. IMP + H2O <=> Inosine + Orthophosphate (R01126, EC 3.1.3.5). Catalysed by 5'/3'-nucleotidase: surE.
AMP <=> Adenosine. AMP + H2O <=> Adenosine + Orthophosphate (R00183, EC 3.1.3.5). Catalysed by 5'/3'-nucleotidase: surE.
Inosine <=> Hypoxanthine. Inosine + Orthophosphate <=> Hypoxanthine + alpha-D-Ribose 1-phosphate (R01863, EC 2.4.2.1). Catalysed by purine-nucleoside phosphorylase: deoD.
Thiamine <=> Thiamin diphosphate. ATP + Thiamine <=> AMP + Thiamin diphosphate (R00619, EC 2.7.6.2). Catalysed by thiamine pyrophosphokinase: HPF16_1222.
S-Adenosyl-L-homocysteine <=> S-Ribosyl-L-homocysteine. S-Adenosyl-L-homocysteine + H2O <=> S-Ribosyl-L-homocysteine + Adenine (R00194, EC 3.2.2.9). Catalysed by adenosylhomocysteine/aminodeoxyfutalosine nucleosidase: HPF16_0102.
S-Ribosyl-L-homocysteine <=> L-Homocysteine. S-Ribosyl-L-homocysteine <=> (S)-4,5-Dihydroxypentane-2,3-dione + L-Homocysteine (R01291, EC 4.4.1.21). Catalysed by S-ribosylhomocysteine lyase: luxS (HPF16_0118).
7,8-Dihydroneopterin 3'-triphosphate <=> 6-Pyruvoyltetrahydropterin. 7,8-Dihydroneopterin 3'-triphosphate <=> 6-Pyruvoyltetrahydropterin + Triphosphate (R04286, EC 4.2.3.12). Catalysed by 6-pyruvoyltetrahydropterin/6-carboxytetrahydropterin synthase: HPF16_0911.
6-Amino-6-deoxyfutalosine <=> Futalosine. 6-Amino-6-deoxyfutalosine + H2O <=> Futalosine + Ammonia (R10695, EC 3.5.4.40). Catalysed by aminodeoxyfutalosine deaminase: orf1 (HPF16_0274).
Ammonia <=> L-Glutamine. ATP + L-Glutamate + Ammonia <=> ADP + Orthophosphate + L-Glutamine (R00253, EC 6.3.1.2). Catalysed by glutamine synthetase: glnA (HPF16_0843).
L-Arginine <=> L-Ornithine + Urea. L-Arginine + H2O <=> L-Ornithine + Urea (R00551, EC 3.5.3.1). Catalysed by arginase: rocF (HPF16_1434).
(8S)-3',8-Cyclo-7,8-dihydroguanosine 5'-triphosphate <=> Precursor Z. (8S)-3',8-Cyclo-7,8-dihydroguanosine 5'-triphosphate + H2O <=> Precursor Z + Diphosphate (R11372, EC 4.6.1.17). Catalysed by cyclic pyranopterin monophosphate synthase: moaC (HPF16_0564).
Precursor Z <=> Molybdopterin. Precursor Z + 2 Thiocarboxy-[sulfur-carrier protein] <=> Molybdopterin + 2 Sulfur-carrier protein (R09395, EC 2.8.1.12). Catalysed by molybdopterin synthase catalytic subunit: moaE (HPF16_0562).
Molybdopterin <=> Adenylated molybdopterin. ATP + Molybdopterin <=> Diphosphate + Adenylated molybdopterin (R09726, EC 2.7.7.75). Catalysed by molybdopterin adenylyltransferase: mogA (HPF16_0563).
L-Serine <=> Pyruvate. L-Serine <=> Pyruvate + Ammonia (R00220, EC 4.3.1.17). Catalysed by L-serine dehydratase: sdaA (HPF16_0141).
8-Amino-7-(carboxyamino)nonanoate <=> Dethiobiotin. 8-Amino-7-(carboxyamino)nonanoate + ATP <=> Dethiobiotin + ADP + Orthophosphate (R12934, EC 6.3.3.3). Catalysed by dethiobiotin synthetase: bioD.
UDP-N-acetyl-2-amino-2-deoxy-D-glucuronate <=> UDP-2-acetamido-2-deoxy-alpha-D-ribo-hex-3-uluronate. UDP-N-acetyl-2-amino-2-deoxy-D-glucuronate + NAD+ <=> UDP-2-acetamido-2-deoxy-alpha-D-ribo-hex-3-uluronate + NADH + H+ (R10140, EC 1.1.1.335). Catalysed by UDP-N-acetyl-2-amino-2-deoxyglucuronate dehydrogenase: wbpB (HPF16_0688).
(S)-1-Pyrroline-5-carboxylate <=> L-Proline. L-Proline + NADP+ <=> (S)-1-Pyrroline-5-carboxylate + NADPH + H+ (R01251, EC 1.5.1.2). Catalysed by pyrroline-5-carboxylate reductase: proC (HPF16_1098).
UDP-alpha-D-galactose <=> UDP-glucose. UDP-glucose <=> UDP-alpha-D-galactose (R00291, EC 5.1.3.2). Catalysed by UDP-glucose 4-epimerase: galE (HPF16_1037).
1-Acyl-sn-glycerol 3-phosphate <=> Phosphatidate. Phosphatidate + CoA <=> 1-Acyl-sn-glycerol 3-phosphate + Acyl-CoA (R02241, EC 2.3.1.51). Catalysed by 1-acyl-sn-glycerol-3-phosphate acyltransferase: plsC (HPF16_0051).
(S)-1-Pyrroline-5-carboxylate <=> L-Proline. L-Proline + NAD+ <=> (S)-1-Pyrroline-5-carboxylate + NADH + H+ (R01248, EC 1.5.1.2). Catalysed by pyrroline-5-carboxylate reductase: proC.
Phenylpyruvate <=> L-Phenylalanine. L-Phenylalanine + 2-Oxoglutarate <=> Phenylpyruvate + L-Glutamate (R00694, EC 2.6.1.1). Catalysed by aspartate aminotransferase: aspB.
D-Glucose 1-phosphate <=> D-Glucose 6-phosphate (R08639, EC 5.4.2.2). Catalysed by phosphomannomutase / phosphoglucomutase: algC.
Ubiquinone + NADH + H+ => Ubiquinol + NAD+. Ubiquinone + NADH + H+ + 4 H+ <=> Ubiquinol + NAD+ + 4 H+ (R11945, EC 7.1.1.2). Catalysed by NADH-quinone oxidoreductase subunit A: nuoA (HPF16_1195); NADH-quinone oxidoreductase subunit B: nuoB (HPF16_1196); NADH-quinone oxidoreductase subunit C: nuoC (HPF16_1197); NADH-quinone oxidoreductase subunit D: nuoD (HPF16_1198); NADH-quinone oxidoreductase subunit E: nuoE (HPF16_1199); NADH-quinone oxidoreductase subunit F: nuoF (HPF16_1200); NADH-quinone oxidoreductase subunit G: nuoG (HPF16_1201); NADH-quinone oxidoreductase subunit H: nuoH (HPF16_1202); NADH-quinone oxidoreductase subunit I: nuoI (HPF16_1203); NADH-quinone oxidoreductase subunit J: nuoJ (HPF16_1204); NADH-quinone oxidoreductase subunit K: nuoK (HPF16_1205); NADH-quinone oxidoreductase subunit L: nuoL (HPF16_1206); NADH-quinone oxidoreductase subunit M: nuoM (HPF16_1207); NADH-quinone oxidoreductase subunit N: nuoN (HPF16_1208).
D-Ribose 5-phosphate <=> 5-Phospho-alpha-D-ribose 1-diphosphate. ATP + D-Ribose 5-phosphate <=> AMP + 5-Phospho-alpha-D-ribose 1-diphosphate (R01049, EC 2.7.6.1). Catalysed by ribose-phosphate pyrophosphokinase: prsA (HPF16_0621).
Malonyl-[acyl-carrier protein] + Hexadecanoyl-[acp] <=> 3-Oxostearoyl-[acp]. Hexadecanoyl-[acp] + Malonyl-[acyl-carrier protein] <=> 3-Oxostearoyl-[acp] + Acyl-carrier protein + CO2 (R07762, EC 2.3.1.179). Catalysed by 3-oxoacyl-[acyl-carrier-protein] synthase II: fabB.
3-Oxostearoyl-[acp] <=> (3R)-3-Hydroxyoctadecanoyl-[acyl-carrier protein]. 3-Oxostearoyl-[acp] + NADPH + H+ <=> (3R)-3-Hydroxyoctadecanoyl-[acyl-carrier protein] + NADP+ (R07763, EC 1.1.1.100). Catalysed by 3-oxoacyl-[acyl-carrier protein] reductase: fabG.
(3R)-3-Hydroxyoctadecanoyl-[acyl-carrier protein] <=> (2E)-Octadecenoyl-[acp]. (3R)-3-Hydroxyoctadecanoyl-[acyl-carrier protein] <=> (2E)-Octadecenoyl-[acp] + H2O (R07764, EC 2.3.1.-, 4.2.1.-). Catalysed by 3-hydroxyacyl-[acyl-carrier-protein] dehydratase: fabZ.
(2E)-Octadecenoyl-[acp] <=> Octadecanoyl-[acyl-carrier protein]. (2E)-Octadecenoyl-[acp] + NADH + H+ <=> Octadecanoyl-[acyl-carrier protein] + NAD+ (R07765, EC 1.3.1.9). Catalysed by enoyl-[acyl-carrier protein] reductase I: fabI.
CoA <=> Acyl-carrier protein. CoA + Apo-[acyl-carrier protein] <=> Adenosine 3',5'-bisphosphate + Acyl-carrier protein (R01625, EC 2.7.8.7). Catalysed by holo-[acyl-carrier protein] synthase: acpS (HPF16_0554).
Acetoacetyl-CoA <=> Acetoacetate. Succinyl-CoA + Acetoacetate <=> Succinate + Acetoacetyl-CoA (R00410, EC 2.8.3.5). Catalysed by 3-oxoacid CoA-transferase subunit A: scoA (HPF16_0703); 3-oxoacid CoA-transferase subunit B: scoB (HPF16_0704).
Propanoyl-CoA <=> Propanoyl phosphate. Propanoyl-CoA + Orthophosphate <=> Propanoyl phosphate + CoA (R00921, EC 2.3.1.8). Catalysed by phosphate acetyltransferase: pta.
Fumarate <=> L-Aspartate. L-Aspartate <=> Fumarate + Ammonia (R00490, EC 4.3.1.1). Catalysed by aspartate ammonia-lyase: aspA (HPF16_0658).
L-Glutamate <=> L-Glutamine. L-Glutamine + H2O <=> L-Glutamate + Ammonia (R00256, EC 6.3.5.5). Catalysed by carbamoyl-phosphate synthase large subunit: carB; carbamoyl-phosphate synthase small subunit: carA.
2-Oxoglutaramate <=> 2-Oxoglutarate. 2-Oxoglutaramate + H2O <=> 2-Oxoglutarate + Ammonia (R00269, EC 3.5.1.3). Catalysed by omega-amidase: HPF16_0317.
L-Glutamate <=> D-Glutamate (R00260, EC 5.1.1.3). Catalysed by glutamate racemase: murI (HPF16_0809).
L-Glutamate <=> (S)-1-Pyrroline-5-carboxylate. (S)-1-Pyrroline-5-carboxylate + NAD+ + 2 H2O <=> L-Glutamate + NADH + H+ (R00707, EC 1.2.1.88). Catalysed by RHH-type transcriptional regulator, proline utilization regulon repressor / proline dehydrogenase / delta 1-pyrroline-5-carboxylate dehydrogenase: putA.
(4R)-4-Hydroxy-2-oxoglutarate <=> L-erythro-4-Hydroxyglutamate. L-erythro-4-Hydroxyglutamate + 2-Oxoglutarate <=> (4R)-4-Hydroxy-2-oxoglutarate + L-Glutamate (R05052, EC 2.6.1.1). Catalysed by aspartate aminotransferase: aspB.
L-erythro-4-Hydroxyglutamate <=> L-1-Pyrroline-3-hydroxy-5-carboxylate. L-1-Pyrroline-3-hydroxy-5-carboxylate + NAD+ + 2 H2O <=> L-erythro-4-Hydroxyglutamate + NADH + H+ (R04444, EC 1.2.1.88). Catalysed by RHH-type transcriptional regulator, proline utilization regulon repressor / proline dehydrogenase / delta 1-pyrroline-5-carboxylate dehydrogenase: putA.
L-erythro-4-Hydroxyglutamate <=> L-1-Pyrroline-3-hydroxy-5-carboxylate. L-1-Pyrroline-3-hydroxy-5-carboxylate + NADP+ + 2 H2O <=> L-erythro-4-Hydroxyglutamate + NADPH + H+ (R04445, EC 1.2.1.88). Catalysed by RHH-type transcriptional regulator, proline utilization regulon repressor / proline dehydrogenase / delta 1-pyrroline-5-carboxylate dehydrogenase: putA.
L-erythro-4-Hydroxyglutamate <=> L-4-Hydroxyglutamate semialdehyde. L-erythro-4-Hydroxyglutamate + NADH + H+ <=> L-4-Hydroxyglutamate semialdehyde + NAD+ + H2O (R05051, EC 1.2.1.88). Catalysed by RHH-type transcriptional regulator, proline utilization regulon repressor / proline dehydrogenase / delta 1-pyrroline-5-carboxylate dehydrogenase: putA.
Glyoxylate <=> Glycolate. Glycolate + Acceptor <=> Glyoxylate + Reduced acceptor (R00476, EC 1.1.99.14). Catalysed by glycolate dehydrogenase FAD-linked subunit: glcD.
Acetate <=> Acetyl adenylate. ATP + Acetate <=> Diphosphate + Acetyl adenylate (R00316, EC 6.2.1.1). Catalysed by acetyl-CoA synthetase: acoE.
Acetyl adenylate <=> Acetyl-CoA. Acetyl adenylate + CoA <=> AMP + Acetyl-CoA (R00236, EC 6.2.1.1). Catalysed by acetyl-CoA synthetase: acoE.
Pyruvate <=> (R)-Lactate. (R)-Lactate + Acceptor <=> Pyruvate + Reduced acceptor (R00297, EC 1.1.99.6). Catalysed by D-lactate dehydrogenase: dld (HPF16_1156).
Pyruvate <=> L-Cysteine. L-Cysteine + H2O <=> Hydrogen sulfide + Pyruvate + Ammonia (R00782, EC 4.4.1.13). Catalysed by cysteine-S-conjugate beta-lyase: metB.
L-Cystine <=> Thiocysteine. L-Cystine + H2O <=> Pyruvate + Ammonia + Thiocysteine (R02408, EC 4.4.1.13). Catalysed by cysteine-S-conjugate beta-lyase: metB.
L-Cysteate <=> 3-Sulfopyruvate. L-Cysteate + 2-Oxoglutarate <=> 3-Sulfopyruvate + L-Glutamate (R02433, EC 2.6.1.1). Catalysed by aspartate aminotransferase: aspB.
D-Alanine <=> D-Alanyl-D-alanine. ATP + 2 D-Alanine <=> ADP + Orthophosphate + D-Alanyl-D-alanine (R01150, EC 6.3.2.4). Catalysed by D-alanine-D-alanine ligase: ddl (HPF16_0625).
3-Sulfinylpyruvate <=> 3-Sulfino-L-alanine. 3-Sulfino-L-alanine + 2-Oxoglutarate <=> 3-Sulfinylpyruvate + L-Glutamate (R02619, EC 2.6.1.1). Catalysed by aspartate aminotransferase: aspB.
L-Cysteine + [Enzyme]-cysteine <=> [Enzyme]-S-sulfanylcysteine. [Enzyme]-cysteine + L-Cysteine <=> [Enzyme]-S-sulfanylcysteine + L-Alanine (R07460, EC 2.8.1.7). Catalysed by cysteine desulfurase: nifS (HPF16_0229).
Mercaptopyruvate <=> L-Cysteine. L-Cysteine + 2-Oxoglutarate <=> Mercaptopyruvate + Glutamate (R00896, EC 2.6.1.1). Catalysed by aspartate aminotransferase: aspB.
(9Z,12Z,15Z)-Octadecatrienoic acid <=> Phosphatidylcholine. Phosphatidylcholine + H2O <=> 1-Acyl-sn-glycero-3-phosphocholine + (9Z,12Z,15Z)-Octadecatrienoic acid (R07859, EC 3.1.1.4). Catalysed by phospholipase A1/A2: pldA (HPF16_0854).
(9Z,12Z,15Z)-Octadecatrienoic acid <=> Phosphatidylcholine. Phosphatidylcholine + H2O <=> 2-Acyl-sn-glycero-3-phosphocholine + (9Z,12Z,15Z)-Octadecatrienoic acid (R07860, EC 3.1.1.32). Catalysed by phospholipase A1/A2: pldA.
D-Phenylalanine <=> Phenylpyruvate. D-Phenylalanine + H2O + Quinone <=> Phenylpyruvate + Ammonia + Hydroquinone (R01374, EC 1.4.5.1). Catalysed by D-amino-acid dehydrogenase: dadA (HPF16_0922).
2-Phenylacetamide <=> Phenylacetic acid. 2-Phenylacetamide + H2O <=> Phenylacetic acid + Ammonia (R02540, EC 3.5.1.4). Catalysed by amidase: amiE (HPF16_0302).
GTP <=> Guanosine 3'-diphosphate 5'-triphosphate. ATP + GTP <=> AMP + Guanosine 3'-diphosphate 5'-triphosphate (R00429, EC 2.7.6.5). Catalysed by GTP diphosphokinase / guanosine-3',5'-bis(diphosphate) 3'-diphosphatase: spoT (HPF16_0585).
Guanosine 3'-diphosphate 5'-triphosphate <=> Guanosine 3',5'-bis(diphosphate). Guanosine 3'-diphosphate 5'-triphosphate + H2O <=> Guanosine 3',5'-bis(diphosphate) + Orthophosphate (R03409, EC 3.6.1.11, 3.6.1.40). Catalysed by exopolyphosphatase / guanosine-5'-triphosphate,3'-diphosphate pyrophosphatase: gppA (HPF16_0285).
Guanosine 3',5'-bis(diphosphate) <=> GDP. Guanosine 3',5'-bis(diphosphate) + H2O <=> GDP + Diphosphate (R00336, EC 3.1.7.2). Catalysed by GTP diphosphokinase / guanosine-3',5'-bis(diphosphate) 3'-diphosphatase: spoT.
3',5'-Cyclic GMP <=> GMP. 3',5'-Cyclic GMP + H2O <=> GMP (R01234, EC 3.1.4.17). Catalysed by 3',5'-cyclic-nucleotide phosphodiesterase: HPF16_0409.
Guanine <=> GMP. GMP + Diphosphate <=> Guanine + 5-Phospho-alpha-D-ribose 1-diphosphate (R01229, EC 2.4.2.22). Catalysed by xanthine phosphoribosyltransferase: gpt (HPF16_0628).
Xanthine <=> Xanthosine 5'-phosphate. Xanthosine 5'-phosphate + Diphosphate <=> Xanthine + 5-Phospho-alpha-D-ribose 1-diphosphate (R02142, EC 2.4.2.22). Catalysed by xanthine phosphoribosyltransferase: gpt.
Xanthosine 5'-phosphate <=> Xanthosine. Xanthosine 5'-phosphate + H2O <=> Xanthosine + Orthophosphate (R02719, EC 3.1.3.5). Catalysed by 5'/3'-nucleotidase: surE.
Xanthosine <=> Xanthine. Xanthosine + Orthophosphate <=> Xanthine + alpha-D-Ribose 1-phosphate (R02297, EC 2.4.2.1). Catalysed by purine-nucleoside phosphorylase: deoD.
Deoxyguanosine <=> dGMP. dGMP + H2O <=> Deoxyguanosine + Orthophosphate (R01968, EC 3.1.3.5). Catalysed by 5'/3'-nucleotidase: surE.
Deoxyguanosine <=> Guanine. Deoxyguanosine + Orthophosphate <=> Guanine + 2-Deoxy-D-ribose 1-phosphate (R01969, EC 2.4.2.1). Catalysed by purine-nucleoside phosphorylase: deoD.
